Organism: Mus musculus
Category: Metabolic

## Description
A triglyceride (TG, triacylglycerol, TAG, or triacylglyceride) is an ester derived from glycerol and three fatty acids. Triglycerides are the main constituents of body fat in humans and other animals, as well as vegetable fat. They are also present in the blood to enable the bidirectional transference of adipose fat and blood glucose from the liver, and are a major component of human skin oils (Wikipedia). De novo biosynthesis of triglycerides is also known as the phosphatidic acid pathway, and it is mainly associated with the liver and adipose tissue. All membrane-localized enzymes are coloured dark green in the image. First, dihydroxyacetone phosphate (or glycerone phosphate) from glycolysis is used by the cytosolic enzyme glycerol-3-phosphate dehydrogenase [NAD(+)] to synthesize sn-glycerol 3-phosphate. Second, the mitochondrial outer membrane enzyme glycerol-3-phosphate acyltransferase esterifies an acyl-group to the sn-1 position of sn-glycerol 3-phosphate to form 1-acyl-sn-glycerol 3-phosphate (lysophosphatidic acid or LPA). The next three steps are localized to the endoplasmic reticulum membrane. The enzyme 1-acyl-sn-glycerol-3-phosphate acyltransferase converts LPA into phosphatidic acid (1,2-diacyl-sn-glycerol 3-phosphate) by esterifying an acyl-group to the sn-2 position of the glycerol backbone. Next, magnesium-dependent phosphatidate phosphatase catalyzes the conversion of phosphatidic acid into diacylglycerol. Last, the enzyme diacylglycerol O-acyltransferase synthesizes triacylglycerol from diacylglycerol and a fatty acyl-CoA.

## Steps
1. NADH + Dihydroxyacetone phosphate + Hydrogen Ion => NAD + Glycerol 3-phosphate; catalyst: Glycerol-3-phosphate dehydrogenase [NAD(+)], cytoplasmic (Gpd1)
2. Tetradecanoyl-CoA + Glycerol 3-phosphate => Coenzyme A + LPA(14:0/0:0); catalyst: Glycerol-3-phosphate acyltransferase 1, mitochondrial (Gpam)
3. Transport: LPA(14:0/0:0) [Mitochondrial Outer Membrane] => LPA(14:0/0:0) [Endoplasmic Reticulum Membrane]
4. Oleoyl-CoA + LPA(14:0/0:0) => Coenzyme A + PA(14:0/18:1(9Z)); catalyst: 1-acyl-sn-glycerol-3-phosphate acyltransferase beta (Agpat2)
5. Water + PA(14:0/18:1(9Z)) => DG(14:0/18:1(9Z)/0:0) + Phosphate; catalyst: Phosphatidate phosphatase LPIN1 (Lpin1)
6. DG(14:0/18:1(9Z)/0:0) + Oleoyl-CoA => TG(14:0/18:1(9Z)/18:1(9Z)) + Coenzyme A; catalyst: Diacylglycerol O-acyltransferase 1 (Dgat1)

## Linked pathways
Glycolysis via Dihydroxyacetone phosphate

## Proteins
Diacylglycerol O-acyltransferase 1 (Dgat1, Q9Z2A7); Glycerol-3-phosphate acyltransferase 1, mitochondrial (Gpam, Q61586); Phosphatidate phosphatase LPIN1 (Lpin1, Q91ZP3); 1-acyl-sn-glycerol-3-phosphate acyltransferase beta (Agpat2, Q8K3K7); Glycerol-3-phosphate dehydrogenase [NAD(+)], cytoplasmic (Gpd1, P13707)

## Metabolites
Coenzyme A; DG(14:0/18:1(9Z)/0:0); Dihydroxyacetone phosphate; Glycerol 3-phosphate; Hydrogen Ion; LPA(14:0/0:0); NAD; NADH; Oleoyl-CoA; PA(14:0/18:1(9Z)); Phosphate; TG(14:0/18:1(9Z)/18:1(9Z)); Tetradecanoyl-CoA; Water

Pathway: De Novo Triacylglycerol Biosynthesis TG(14:0/18:1(9Z)/18:1(9Z)) (SMP0064083, PW065093)